Valine; Leucine; and Isoleucine Metabolism in an organism or community that the file does not name
Subsystem of Result_Y_pestis_iPC815 (ankueken/SCC), a genome-scale metabolic model of an organism or community that the file does not name. It holds 21 reactions and 11 genes.

1. L-threonine deaminase (THRD_L), EC 4.3.1.19
   L-Threonine → Ammonium + 2-Oxobutanoate  (cytosol)
   Genes: YPO4089

2. 2-aceto-2-hydroxybutanoate synthase (ACHBS), EC 2.2.1.6
   pyruvate + 2-Oxobutanoate + H+ → (S)-2-Aceto-2-hydroxybutanoate + CO2  (cytosol)
   Genes: YPO2294 and YPO2293

3. ketol-acid reductoisomerase (2-Acetolactate) (KARA2), EC 1.1.1.86
   NADPH + (S)-2-Aceto-2-hydroxybutanoate + H+ → (R)-2;3-Dihydroxy-3-methylpentanoate + NADP+  (cytosol)
   Genes: YPO3888

4. Dihydroxy-acid dehydratase (2;3-dihydroxy-3-methylpentanoate) (DHAD2), EC 4.2.1.9
   (R)-2;3-Dihydroxy-3-methylpentanoate → (S)-3-Methyl-2-oxopentanoate + H2O  (cytosol)
   Genes: YPO3897

5. isoleucine transaminase (ILETA_rev), EC 2.6.1.42
   (S)-3-Methyl-2-oxopentanoate + L-Glutamate → L-Isoleucine + 2-Oxoglutarate  (cytosol)
   Genes: YPO3899

6. isoleucine transaminase (ILETA), EC 2.6.1.42
   L-Isoleucine + 2-Oxoglutarate → (S)-3-Methyl-2-oxopentanoate + L-Glutamate  (cytosol)
   Genes: YPO3899

7. valine transaminase (VALTA_rev), EC 2.6.1.42, 2.6.1.6
   3-Methyl-2-oxobutanoate + L-Glutamate → 2-Oxoglutarate + L-Valine  (cytosol)
   Genes: YPO3899

8. valine transaminase (VALTA), EC 2.6.1.42, 2.6.1.6
   2-Oxoglutarate + L-Valine → 3-Methyl-2-oxobutanoate + L-Glutamate  (cytosol)
   Genes: YPO3899

9. 2-isopropylmalate synthase (IPPS), EC 2.3.3.13
   Acetyl-CoA + 3-Methyl-2-oxobutanoate + H2O → CoA + 3-Carboxy-3-hydroxy-4-methylpentanoate + H+  (cytosol)
   Genes: YPO0533

10. 2-isopropylmalate hydratase (IPPMIb_rev), EC 4.2.1.33
   3-Carboxy-3-hydroxy-4-methylpentanoate → 2-Isopropylmaleate + H2O  (cytosol)
   Genes: YPO0530 and YPO0531

11. 2-isopropylmalate hydratase (IPPMIb), EC 4.2.1.33
   2-Isopropylmaleate + H2O → 3-Carboxy-3-hydroxy-4-methylpentanoate  (cytosol)
   Genes: YPO0530 and YPO0531

12. 3-isopropylmalate dehydratase (IPPMIa_rev), EC 4.2.1.33
   2-Isopropylmaleate + H2O → 3-Carboxy-2-hydroxy-4-methylpentanoate  (cytosol)
   Genes: YPO0530 and YPO0531

13. 3-isopropylmalate dehydrogenase (IPMD), EC 1.1.1.85
   3-Carboxy-2-hydroxy-4-methylpentanoate + NAD+ → 3-Carboxy-4-methyl-2-oxopentanoate + NADH + H+  (cytosol)
   Genes: YPO0532

14. 2-Oxo-4-methyl-3-carboxypentanoate decarboxylation (OMCDC), EC 1.1.1.85
   3-Carboxy-4-methyl-2-oxopentanoate + H+ → 4-Methyl-2-oxopentanoate + CO2  (cytosol)
   Genes: YPO0532

15. leucine transaminase (irreversible) (LEUTAi), EC 2.6.1.42, 2.6.1.6, 2.6.1.67
   4-Methyl-2-oxopentanoate + L-Glutamate → 2-Oxoglutarate + L-Leucine  (cytosol)
   Genes: YPO3899 or YPO0322

16. 3-isopropylmalate dehydratase (IPPMIa), EC 4.2.1.33
   3-Carboxy-2-hydroxy-4-methylpentanoate → 2-Isopropylmaleate + H2O  (cytosol)
   Genes: YPO0530 and YPO0531

17. ketol-acid reductoisomerase (2-Acetolactate) (KARA2_rev), EC 1.1.1.86
   (R)-2;3-Dihydroxy-3-methylpentanoate + NADP+ → NADPH + (S)-2-Aceto-2-hydroxybutanoate + H+  (cytosol)
   Genes: YPO3888

18. acetolactate synthase (ACLS), EC 2.2.1.6
   2 pyruvate + H+ → (S)-2-Acetolactate + CO2  (cytosol)
   Genes: YPO2294 and YPO2293

19. ketol-acid reductoisomerase (2;3-dihydroxy-3-methylbutanoate) (KARA1_rev), EC 1.1.1.383, 1.1.1.86
   (S)-2-Acetolactate + NADPH + H+ → (R)-2;3-Dihydroxy-3-methylbutanoate + NADP+  (cytosol)
   Genes: YPO3888

20. dihydroxy-acid dehydratase (2;3-dihydroxy-3-methylbutanoate) (DHAD1), EC 4.2.1.9
   (R)-2;3-Dihydroxy-3-methylbutanoate → 3-Methyl-2-oxobutanoate + H2O  (cytosol)
   Genes: YPO3897

21. ketol-acid reductoisomerase (2;3-dihydroxy-3-methylbutanoate) (KARA1), EC 1.1.1.383, 1.1.1.86
   (R)-2;3-Dihydroxy-3-methylbutanoate + NADP+ → (S)-2-Acetolactate + NADPH + H+  (cytosol)
   Genes: YPO3888